One subsystem of Psychrobacter_cryohalolentis_S28_bc23__testmultiplegenomes.RAST.fbamodel (TheMEMOLab/SalmonMicrobialGenomeAtlas_SMGA), a genome-scale metabolic model of Psychrobacter cryohalolentis: 4 reactions and 5 genes.
The model file names no subsystems; reactions are grouped by the subsystem or pathway that their identifiers have in BiGG, VMH, KEGG or MetaCyc, so a group may be only a fragment of its pathway.

reaction | equation | compartment | EC | gene rule | PMID
ammonium-hydroxide:NADP+ oxidoreductase | 3 NADH + 5 H+ + Nitrite -> 2 H2O + 3 NAD + NH3 | cytosol_0 | 1.6.6.-, 1.7.1.15, 1.7.1.4 | (Psychrobacter_cryohalolentis_S28_bc23__testmultiplegenomes.RAST.CDS.1446 or Psychrobacter_cryohalolentis_S28_bc23__testmultiplegenomes.RAST.CDS.1449) and Psychrobacter_cryohalolentis_S28_bc23__testmultiplegenomes.RAST.CDS.1450 and Psychrobacter_cryohalolentis_S28_bc23__testmultiplegenomes.RAST.CDS.1445 | -
carbonate hydro lyase carbon dioxide forming | H+ + H2CO3 <-> H2O + CO2 | cytosol_0 | 4.2.1.1 | Psychrobacter_cryohalolentis_S28_bc23__testmultiplegenomes.RAST.CDS.262 | -
Nitrite reductase NADPH | 3 NADPH + 5 H+ + Nitrite -> 2 H2O + 3 NADP + NH3 | cytosol_0 | 1.7.1.4 | Psychrobacter_cryohalolentis_S28_bc23__testmultiplegenomes.RAST.CDS.1445 or (Psychrobacter_cryohalolentis_S28_bc23__testmultiplegenomes.RAST.CDS.1446 or Psychrobacter_cryohalolentis_S28_bc23__testmultiplegenomes.RAST.CDS.1449) | -
carbamate hydro-lyase | 2 H+ + Carbamate -> CO2 + NH3 | cytosol_0 | 3.5.1.110, 4.2.1.104 | unknown gene | -

Subsystem: Nitrogen metabolism